One subsystem of Lactobacillus sakei strain FLEC01 (Tjmoutinho/Lactobacillus), a genome-scale metabolic model of Latilactobacillus sakei: 3 reactions and 4 genes.
The model file names no subsystems; reactions are grouped by the subsystem or pathway that their identifiers have in BiGG, VMH, KEGG or MetaCyc, so a group may be only a fragment of its pathway.

1. ATP:D-fructose-6-phosphate 1-phosphotransferase, EC 2.7.1.11
   ATP + D-fructose-6-phosphate <-> ADP + H+ + D-fructose-1,6-bisphosphate  (cytosol)
   Genes: 1599__SBML_DOTESBML_DOT__peg_._1035 or 1599__SBML_DOTESBML_DOT__peg_._1829

2. D-Fructose-1,6-bisphosphate 1-phosphohydrolase, EC 3.1.3.11
   H2O + D-fructose-1,6-bisphosphate -> Phosphate + D-fructose-6-phosphate  (cytosol)
   Genes: 1599__SBML_DOTESBML_DOT__peg_._1800

3. D-fructose-1,6-bisphosphate D-glyceraldehyde-3-phosphate-lyase (glycerone-phosphate-forming), EC 4.1.2.13
   D-fructose-1,6-bisphosphate <-> Glycerone-phosphate + Glyceraldehyde3-phosphate  (cytosol)
   Genes: 1599__SBML_DOTESBML_DOT__peg_._1538

Genes: 1599__SBML_DOTESBML_DOT__peg_._1035, 1599__SBML_DOTESBML_DOT__peg_._1829, 1599__SBML_DOTESBML_DOT__peg_._1800, 1599__SBML_DOTESBML_DOT__peg_._1538

Subsystem: Methane metabolism